Pathway: Carbapenem biosynthesis - Mycobacterium sp. EPa45
KEGG pathway mye00332
Organism: Mycobacterium sp. EPa45 (Prokaryotes > Bacteria > Actinomycetota > Mycobacterium)
The steps and any description are KEGG's general ones. This genome's genes are matched to them by orthology.
Class: Metabolism > Biosynthesis of other secondary metabolites

Reactions
  L-Glutamate => L-Glutamyl 5-phosphate. ATP + L-Glutamate <=> ADP + L-Glutamyl 5-phosphate (R00239, EC 2.7.2.11). Catalysed by glutamate 5-kinase: AB431_20240.
  L-Glutamyl 5-phosphate => L-Glutamate 5-semialdehyde. L-Glutamate 5-semialdehyde + Orthophosphate + NADP+ <=> L-Glutamyl 5-phosphate + NADPH + H+ (R03313, EC 1.2.1.41). Catalysed by glutamate-5-semialdehyde dehydrogenase: proA (AB431_20190).
